AGORA2 Escherichia coli 2735000: Aminosugar metabolism
Organism: Escherichia coli 2735000
18 reactions and 31 genes.

1. N-Acetylneuraminate lyase (ACNML), EC 4.1.3.3
   N-acetylneuraminate → N-acetyl-D-mannosamine + Pyruvate  (cytosol)
   Genes: (EC2735000_RS18430 or WP_001766312.1) or (WP_001766312.1 or EC2735000_RS18430)

2. N-Acetyl-D-Mannosamine Kinase (AMANK), EC 2.7.1.60
   N-acetyl-D-mannosamine + ATP → N-acetyl-D-mannosamine 6-phosphate(2-) + ADP + H+  (cytosol)
   Genes: WP_000209003.1 or EC2735000_RS18415

3. N-acetylmannosamine 6-phosphate epimerase (AMANAPEr), EC 5.1.3.9
   N-acetyl-D-mannosamine 6-phosphate(2-) ⇌ N-acetyl-D-glucosamine 6-phosphate(2-)  (cytosol)
   Genes: WP_001356008.1 or EC2735000_RS18420

4. Phosphoacetylglucosamine Mutase (ACGAMPM), EC 5.4.2.3
   N-acetyl-D-glucosamine 6-phosphate(2-) ⇌ N-Acetyl-D-glucosamine 1-phosphate  (cytosol)
   Genes: WP_000090624.1 or EC2735000_RS24560 or WP_000816471.1

5. UDP-N-Acetylglucosamine Diphosphorylase (UAGDP), EC 2.7.7.23
   N-Acetyl-D-glucosamine 1-phosphate + H+ + UTP → Diphosphate + UDP-N-acetyl-alpha-D-glucosamine(2-)  (cytosol)
   Genes: 1116008.3.4082_5_4.peg

6. UDP-N-acetylglucosamine 2-epimerase (UAG2E), EC 5.1.3.14
   UDP-N-acetyl-alpha-D-glucosamine(2-) ⇌ UDP-N-acetyl-D-mannosamine  (cytosol)
   Genes: WP_001670010.1 or EC2735000_RS21250

7. UDP-N-acetyl-D-mannosamine oxidoreductase (UACMAMO), EC 1.1.1.336
   H2O + 2 NAD+ + UDP-N-acetyl-D-mannosamine → 3 H+ + 2 NADH + UDP-N-acetyl-D-mannosaminouronate  (cytosol)
   Genes: WP_000006625.1 or EC2735000_RS21255

8. UDP-N-acetyl-D-glucosamine 2-epimerase (Hydrolysis) (UAG2EMA), EC 3.2.1.183, 5.1.3.14, 5.1.3.7
   H2O + UDP-N-acetyl-alpha-D-glucosamine(2-) ⇌ N-acetyl-D-mannosamine + H+ + UDP  (cytosol)
   Genes: EC2735000_RS21250 or WP_001670010.1

9. N-Acetyl-D-mannosamine 6-phosphate hydrolase (AMAPH)
   N-acetyl-D-mannosamine + phosphate ⇌ N-acetyl-D-mannosamine 6-phosphate(2-) + H2O  (cytosol)
   Genes: WP_001388000.1

10. UDP-N-Acetylglucosamine 4-Epimerase (UAG4E), EC 5.1.3.7
   UDP-N-acetyl-alpha-D-glucosamine(2-) ⇌ UDP-N-acetyl-D-galactosamine(2-)  (cytosol)
   Genes: EC2735000_RS03800 or (EC2735000_RS03800 or WP_001265443.1)

11. UDP-N-acetylglucosamine acyltransferase (UAGAAT), EC 2.3.1.129
   (R)-3-Hydroxytetradecanoyl-[acyl-carrier protein] + UDP-N-acetyl-alpha-D-glucosamine(2-) ⇌ acyl carrier protein + UDP-3-O-(3-hydroxytetradecanoyl)-N-acetylglucosamine  (cytosol)
   Genes: WP_000565966.1 or EC2735000_RS00895

12. UDP-N-acetylglucosamine 1-carboxyvinyltransferase (EC 2.5.1.7) (UAGCVT_r)
   Phosphoenolpyruvate + UDP-N-acetyl-alpha-D-glucosamine(2-) ⇌ phosphate + UDP-N-acetyl-3-O-(1-carboxyvinyl)-D-glucosamine  (cytosol)
   Genes: WP_000357259.1 or EC2735000_RS18275

13. N-Acetylglucosamine-6-Phosphate Deacetylase (AGDC), EC 3.5.1.25
   N-acetyl-D-glucosamine 6-phosphate(2-) + H2O → Acetate + D-Glucosamine 6-phosphate  (cytosol)
   Genes: WP_000271155.1 or WP_001324786.1 or EC2735000_RS03305

14. Glucosamine-6-Phosphate Deaminase (G6PDA), EC 3.5.99.6
   D-Glucosamine 6-phosphate + H2O → D-Fructose 6-phosphate + Ammonium  (cytosol)
   Genes: WP_000766897.1 or WP_001237070.1 or EC2735000_RS03310

15. Glutamine-Fructose-6-Phosphate Transaminase (GF6PTA), EC 2.6.1.16
   D-Fructose 6-phosphate + L-glutamine → D-Glucosamine 6-phosphate + L-glutamate  (cytosol)
   Genes: 1116008.3.4081.peg

16. Hexosaminidase (AHEXASE3), EC 3.2.1.52
   N,N-diacetylchitobiose + H2O ⇌ 2 N-acetyl-D-glucosamine  (cytosol)
   Genes: WP_001387728.1

17. UDPglucosamine 4-epimerase (G4E)
   UDP-glucosamine ⇌ UDP-galactosamine  (cytosol)
   Genes: WP_001265443.1 or EC2735000_RS03800

18. Hexokinase (D-Glucosamine:ATP) (HEX10), EC 2.7.1.1, 2.7.1.8
   ATP + D-Glucosamine → ADP + D-Glucosamine 6-phosphate + H+  (cytosol)
   Genes: WP_001208134.1 or EC2735000_RS12125